Cardiolipin Biosynthesis CL(i-12:0/i-15:0/a-13:0/a-21:0)[rac] (SMP0401389, PW412494)

Organism: Homo sapiens
Category: Metabolite Pathway / Metabolic

Summary
Cardiolipin (CL) is an important component of the inner mitochondrial membrane where it constitutes about 20% of the total lipid composition. It is essential for the optimal function of numerous enzymes that are involved in mitochondrial energy metabolism (Wikipedia). Cardiolipin biosynthesis occurs mainly in the mitochondria, but there also exists an alternative synthesis route for CDP-diacylglycerol that takes place in the endoplasmic reticulum. This second route may supplement this pathway. All membrane-localized enzymes are coloured dark green in the image. First, dihydroxyacetone phosphate (or glycerone phosphate) from glycolysis is used by the cytosolic enzyme glycerol-3-phosphate dehydrogenase [NAD(+)] to synthesize sn-glycerol 3-phosphate. Second, the mitochondrial outer membrane enzyme glycerol-3-phosphate acyltransferase esterifies an acyl-group to the sn-1 position of sn-glycerol 3-phosphate to form 1-acyl-sn-glycerol 3-phosphate (lysophosphatidic acid or LPA). Third, the enzyme 1-acyl-sn-glycerol-3-phosphate acyltransferase converts LPA into phosphatidic acid (PA or 1,2-diacyl-sn-glycerol 3-phosphate) by esterifying an acyl-group to the sn-2 position of the glycerol backbone. PA is then transferred to the inner mitochondrial membrane to continue cardiolipin synthesis. Fourth, magnesium-dependent phosphatidate cytidylyltransferase catalyzes the conversion of PA into CDP-diacylglycerol. Fifth, CDP-diacylglycerol--glycerol-3-phosphate 3-phosphatidyltransferase synthesizes phosphatidylglycerophosphate (PGP). Sixth, phosphatidylglycerophosphatase and protein-tyrosine phosphatase dephosphorylates PGP to form phosphatidylglycerol (PG). Last, cardiolipin synthase catalyzes the synthesis of cardiolipin by transferring a phosphatidyl group from a second CDP-diacylglycerol to PG. It requires a divalent metal cation cofactor.

Reactions among these elements
1. Dihydroxyacetone phosphate + NADH => Glycerol 3-phosphate + NAD; catalysed by Glycerol-3-phosphate dehydrogenase [NAD(+)], cytoplasmic (GPD1)
2. Isododecanoyl-CoA + Glycerol 3-phosphate => Coenzyme A + LysoPA(i-12:0/0:0); catalysed by Glycerol-3-phosphate acyltransferase (GPAM)
3. LysoPA(i-12:0/0:0) + Isopentadecanoyl-CoA => PA(i-12:0/i-15:0) + Coenzyme A; catalysed by 1-Acyl-sn-glycerol-3-phosphate acyltransferase epsilon (AGPAT5)
4. Cytidine triphosphate + PA(i-12:0/i-15:0) => Pyrophosphate + CDP-DG(i-12:0/i-15:0); catalysed by Phosphatidate cytidylyltransferase 2 (CDS2)
5. CDP-DG(i-12:0/i-15:0) + Glycerol 3-phosphate => PGP(i-12:0/i-15:0) + Cytidine monophosphate; catalysed by CDP-diacylglycerol--glycerol-3-phosphate 3-phosphatidyltransferase, mitochondrial (PGS1)

Proteins
Glycerol-3-phosphate dehydrogenase [NAD(+)], cytoplasmic (GPD1, P21695); 1-Acyl-sn-glycerol-3-phosphate acyltransferase epsilon (AGPAT5, Q9NUQ2); Phosphatidate cytidylyltransferase 2 (CDS2, O95674); CDP-diacylglycerol--glycerol-3-phosphate 3-phosphatidyltransferase, mitochondrial (PGS1, Q32NB8); Phosphatidylglycerophosphatase and protein-tyrosine phosphatase 1 (PTPMT1, Q8WUK0); Cardiolipin synthase (CRLS1, Q9UJA2); Glycerol-3-phosphate acyltransferase

Genes in the diagram
GPAM

Metabolites
CDP-DG(a-13:0/a-21:0); CDP-DG(i-12:0/i-15:0); Coenzyme A; Cytidine monophosphate; Cytidine triphosphate; Dihydroxyacetone phosphate; Glycerol 3-phosphate; Hydrogen Ion; Isododecanoyl-CoA; Isopentadecanoyl-CoA; LysoPA(i-12:0/0:0); NAD; NADH; PA(i-12:0/i-15:0); PG(16:0/16:0); PGP(i-12:0/i-15:0); Phosphate; Pyrophosphate; Water

References
PMID 16678169, PMID 21173190, PMID 22409430, PMID 16460752, PMID 24549054, PMID 7772607, PMID 14702039, PMID 17974005